Lysine biosynthesis in Limosilactobacillus reuteri subsp. rodentium
Subsystem of Lactobacillus reuteri 100-23 (Tjmoutinho/Lactobacillus), a genome-scale metabolic model of Limosilactobacillus reuteri subsp. rodentium. It holds 7 reactions and 4 genes.
The model file names no subsystems; reactions are grouped by the subsystem or pathway that their identifiers have in BiGG, VMH, KEGG or MetaCyc, so a group may be only a fragment of its pathway.

1. N6-Acetyl-LL-2,6-diaminoheptanedioate amidohydrolase (rxn01972_c), EC 3.5.1.47
   H2O + N-acetyl-LL-2,6-diaminopimelate ⇌ Acetate + LL-2,6-Diaminopimelate  (cytosol)
   Genes: 349123_._13_._peg_._676

2. LL-2,6-Diaminoheptanedioate 2-epimerase (rxn01974_c), EC 5.1.1.7
   LL-2,6-Diaminopimelate ⇌ meso-2,6-Diaminopimelate  (cytosol)
   Genes: 349123_._13_._peg_._672

3. meso-2,6-diaminoheptanedioate carboxy-lyase (L-lysine-forming) (rxn00313_c), EC 4.1.1.20
   H+ + meso-2,6-Diaminopimelate ⇌ CO2 + L-Lysine  (cytosol)
   Genes: 349123_._13_._peg_._674

4. UDP-N-acetylmuramoyl-L-alanyl-D-glutamate:(L)-meso-2,6-diaminoheptanedioate gamma-ligase (ADP-forming) (rxn02011_c), EC 6.3.2.13
   ATP + meso-2,6-Diaminopimelate + UDP-N-acetylmuramoyl-L-alanyl-D-glutamate → ADP + Phosphate + H+ + UDP-N-acetylmuramoyl-L-alanyl-D-gamma-glutamyl-meso-2-6-diaminopimelate  (cytosol)

5. UDP-N-acetylmuramoyl-L-alanyl-D-glutamyl-meso-2,6-diaminoheptanedioate:D-alanyl-D-alanine ligase(ADP-forming) (rxn03164_c), EC 6.3.2.10, 6.3.2.15
   ATP + Ala-Ala + UDP-N-acetylmuramoyl-L-alanyl-D-gamma-glutamyl-meso-2-6-diaminopimelate → ADP + Phosphate + H+ + UDP-N-acetylmuramoyl-L-alanyl-D-glutamyl-6-carboxy-L-lysyl-D-alanyl- D-alanine  (cytosol)

6. rxn03012 (rxn03012_c), EC 3.5.99.-
   L-2-Amino-6-oxopimelate → H2O + H+ + tetrahydrodipicolinate  (cytosol)

7. Acetyl-CoA:L-2,3,4,5-tetrahydrodipicolinate N2-acetyltransferase (rxn03030_c), EC 2.3.1.89
   H2O + Acetyl-CoA + tetrahydrodipicolinate ⇌ CoA + L-2-Acetamido-6-oxopimelate  (cytosol)
   Genes: 349123_._13_._peg_._675